SRR9220596.asm1 (Gibbons-Lab/2021_microbiome_course_data): Central Metabolism
Organism: an organism or community that the file does not name
7 reactions and 10 genes.
The model file names no subsystems; reactions are grouped by the subsystem or pathway that their identifiers have in BiGG, VMH, KEGG or MetaCyc, so a group may be only a fragment of its pathway.

1. 1,3-propanediol dehydrogenase, EC 1.1.1.202
   3-Hydroxypropanal + H+ + Nicotinamide adenine dinucleotide - reduced <-> 1,3-Propanediol + Nicotinamide adenine dinucleotide  (cytosol)
   Genes: k141_111_58
   Rhea 23188, 23189; KEGG R03119; MetaNetX MNXR94691

2. Glycerol-3-phosphate dehydrogenase (FAD), EC 1.1.5.3, 1.1.99.5
   Flavin adenine dinucleotide oxidized + Glycerol 3-phosphate <-> Dihydroxyacetone phosphate + Flavin adenine dinucleotide reduced  (cytosol)
   Genes: k141_138_97
   Rhea 31283, 31284; KEGG R00848; MetaNetX MNXR99875

3. Isobutyryl-CoA mutase, EC 5.4.99.13
   Butanoyl-CoA <-> Isobutyryl-CoA  (cytosol)
   Genes: k141_181_154
   Rhea 13141, 13142; KEGG R01181; MetaNetX MNXR100777

4. Inositol 2-dehydrogenase, EC 1.1.1.18
   Myo-Inositol + Nicotinamide adenine dinucleotide -> 2-Inosose + H+ + Nicotinamide adenine dinucleotide - reduced  (cytosol)
   Genes: k141_162_82
   Rhea 16949, 16950; KEGG R01183; MetaNetX MNXR100842

5. 3-oxoacid CoA-transferase (Succinyl-CoA: acetoacetate), EC 2.8.3.5
   Acetoacetate + Succinyl-CoA <-> Acetoacetyl-CoA + Succinate  (cytosol)
   Genes: k141_181_157
   Rhea 25480, 25481; KEGG R00410; MetaNetX MNXR102148

6. Fumarate reductase / succinate dehydrogenase (irreversible) (periplasmic, membrane potential dissipating)
   2 H+ [periplasm] + Menaquinone 8 [cytosol] + Succinate [cytosol] -> Fumarate [cytosol] + 2 H+ [cytosol] + Menaquinol 8 [cytosol]
   Genes: k141_288_19
   MetaNetX MNXR99638

7. Pyruvate,phosphate dikinase., EC 2.7.9.1
   ATP + Phosphate + Pyruvate -> AMP + H+ + Phosphoenolpyruvate + Diphosphate  (cytosol)
   Genes: k141_0_87 or k141_181_56 or k141_236_169 or k141_90_587
   Rhea 10756, 10757; KEGG R00206; MetaNetX MNXR103107

Genes: k141_111_58, k141_288_19, k141_138_97, k141_181_154, k141_162_82, k141_181_157, k141_0_87, k141_181_56, k141_236_169, k141_90_587